One subsystem of 83332.12 (emmamglass/ProbioticsAndWomensHealth), a genome-scale metabolic model of Mycobacterium tuberculosis H37Rv: 9 reactions and 26 genes.
The model file names no subsystems; reactions are grouped by the subsystem or pathway that their identifiers have in BiGG, VMH, KEGG or MetaCyc, so a group may be only a fragment of its pathway.
Identifiers like aab:A4R43_02775 are KEGG genes, often of other species, which seem to stand in for this genome's matching genes.

reaction | equation | compartment | EC | gene rule | PMID
cis-1,3-Dichloropropene chlorohydrolase | cis-1,3-Dichloropropene + H2O <-> H+ + Cl- + cis-3-Chloro-2-propene-1-ol | cytosol | 3.8.1.5 | aab:A4R43_02775 or mtu:Rv1833c or ome:OLMES_3894 or rhoz:GXP67_10580 or mnr:ACZ75_23670 or mbk:K60_023790 or mtu:Rv2579 or asd:AS9A_0181 | -
1,2-Dichloroethane halidohydrolase | Dutch liquid + H2O <-> 2-Chloroethanol + H+ + Cl- | cytosol | 3.8.1.5 | aab:A4R43_02775 or mtu:Rv1833c or ome:OLMES_3894 or rhoz:GXP67_10580 or mnr:ACZ75_23670 or mbk:K60_023790 or mtu:Rv2579 or asd:AS9A_0181 | -
trans-1,3-Dichloropropene chlorohydrolase | trans-1,3-Dichloropropene + H2O <-> trans-3-Chloro-2-propene-1-ol + H+ + Cl- | cytosol | 3.8.1.5 | aab:A4R43_02775 or mtu:Rv1833c or ome:OLMES_3894 or rhoz:GXP67_10580 or mnr:ACZ75_23670 or mbk:K60_023790 or mtu:Rv2579 or asd:AS9A_0181 | -
cis-3-Chloro-2-propene-1-ol:NAD+ oxidoreductase | cis-3-Chloro-2-propene-1-ol + NAD <-> cis-3-Chloroallyl aldehyde + NADH + H+ | cytosol | 1.1.1.1 | mtu:Rv0162c or hya:HY04AAS1_1631 or rha:RHA1_ro11170 or mtu:Rv1862 or esi:Exig_1536 or bts:Btus_1061 or lil:LA_0325 or mtu:Rv1530 or mtu:Rv0761c | -
rxn06890 | H2O + cis-3-Chloroallyl aldehyde -> cis-3-Chloroacrylic acid + 3 H+ | cytosol | 1.2.1.3 | mtu:Rv0223c or mtu:Rv0147 or mtu:Rv0768 or parb:CJU94_32300 or mtu:Rv3293 | -
Reduced Ferredoxin:Acetylene Oxidoreductase (Atp-Hydrolysing) | Ethyne + H2O + ATP + H+ + Reducedferredoxin <-> Ethylene + ADP + Phosphate + Oxidizedferredoxin | cytosol | 1.18.6.1 | geo:Geob_2455 or cpat:CLPA_c33550 | -
Chloroacetaldehyde:NAD+ oxidoreductase | 2-Chloroethanal + H2O + NAD <-> Chloroacetic acid + NADH + 2 H+ | cytosol | 1.2.1.-, 1.2.1.3 | mtu:Rv0223c or mtu:Rv0147 or mtu:Rv0768 or parb:CJU94_32300 or mtu:Rv3293 | -
Formaldehyde dehydrogenase | Formaldehyde + H2O + NAD <-> NADH + Formate + 2 H+ | cytosol | 1.2.1.46 | malk:MalAC0309_0109 | -
ethylene oxide hydrolase | 1,2-Ethanediol -> Ethylene oxide + H2O | cytosol | 3.3.2.10 | tbh:Tbon_07320 | -

Genes: mtu:Rv0162c, hya:HY04AAS1_1631, rha:RHA1_ro11170, mtu:Rv1862, esi:Exig_1536, bts:Btus_1061, lil:LA_0325, mtu:Rv1530, mtu:Rv0761c, aab:A4R43_02775, mtu:Rv1833c, ome:OLMES_3894, rhoz:GXP67_10580, mnr:ACZ75_23670, mbk:K60_023790, mtu:Rv2579, asd:AS9A_0181, geo:Geob_2455, cpat:CLPA_c33550, mtu:Rv0223c, mtu:Rv0147, mtu:Rv0768, parb:CJU94_32300, mtu:Rv3293, malk:MalAC0309_0109, tbh:Tbon_07320

Subsystem: Chloroalkane and chloroalkene degradation